Metabolic pathways - Aliiroseovarius crassostreae (part 2 of 8)
KEGG pathway acro01100
Organism: Aliiroseovarius crassostreae (Prokaryotes > Bacteria > Alphaproteobacteria > Aliiroseovarius)
Derived from the reference map by orthology, which does not show that the pathway is active here.

[PreQ1 biosynthesis, GTP => 7-Aminomethyl-7-deazaguanine (module M00988, complete in this genome)]
Step 8: 7-Cyano-7-carbaguanine <=> 7-Aminomethyl-7-carbaguanine. 7-Aminomethyl-7-carbaguanine + 2 NADP+ <=> 7-Cyano-7-carbaguanine + 2 NADPH + 2 H+ (R07605, EC 1.7.1.13). Catalysed by 7-cyano-7-deazaguanine reductase: queF (K3J57_03875).

[Shikimate pathway, phosphoenolpyruvate + erythrose-4P => chorismate (module M00022, complete in this genome)]
Step 1: Phosphoenolpyruvate + D-Erythrose 4-phosphate <=> 2-Dehydro-3-deoxy-D-arabino-heptonate 7-phosphate. Phosphoenolpyruvate + D-Erythrose 4-phosphate + H2O <=> 2-Dehydro-3-deoxy-D-arabino-heptonate 7-phosphate + Orthophosphate (R01826, EC 2.5.1.54). Catalysed by 3-deoxy-7-phosphoheptulonate synthase: K3J57_06190.
Step 2: 2-Dehydro-3-deoxy-D-arabino-heptonate 7-phosphate <=> 3-Dehydroquinate. 2-Dehydro-3-deoxy-D-arabino-heptonate 7-phosphate <=> 3-Dehydroquinate + Orthophosphate (R03083, EC 4.2.3.4). Catalysed by 3-dehydroquinate synthase: aroB (K3J57_06260).
Step 3: 3-Dehydroquinate <=> 3-Dehydroshikimate. 3-Dehydroquinate <=> 3-Dehydroshikimate + H2O (R03084, EC 4.2.1.10). Catalysed by 3-dehydroquinate dehydratase II: aroQ (K3J57_06425).
Step 4: 3-Dehydroshikimate <=> Shikimate. Shikimate + NADP+ <=> 3-Dehydroshikimate + NADPH + H+ (R02413, EC 1.1.1.25). Catalysed by shikimate dehydrogenase: K3J57_13840.
Step 5: Shikimate <=> Shikimate 3-phosphate. ATP + Shikimate <=> ADP + Shikimate 3-phosphate (R02412, EC 2.7.1.71). Catalysed by shikimate kinase: K3J57_06255.
Step 6: Shikimate 3-phosphate <=> 5-O-(1-Carboxyvinyl)-3-phosphoshikimate. Phosphoenolpyruvate + Shikimate 3-phosphate <=> Orthophosphate + 5-O-(1-Carboxyvinyl)-3-phosphoshikimate (R03460, EC 2.5.1.19). Catalysed by 3-phosphoshikimate 1-carboxyvinyltransferase: aroA (K3J57_10945).
Step 7: 5-O-(1-Carboxyvinyl)-3-phosphoshikimate <=> Chorismate. 5-O-(1-Carboxyvinyl)-3-phosphoshikimate <=> Chorismate + Orthophosphate (R01714, EC 4.2.3.5). Catalysed by chorismate synthase: aroC (K3J57_14655).

[UDP-MurNAc biosynthesis, Fru-6P => UDP-MurNAc (module M00995, complete in this genome)]
Step 1: D-Fructose 6-phosphate <=> D-Glucosamine 6-phosphate. L-Glutamine + D-Fructose 6-phosphate <=> L-Glutamate + D-Glucosamine 6-phosphate (R00768, EC 2.6.1.16). Catalysed by glutamine---fructose-6-phosphate transaminase (isomerizing): glmS (K3J57_08500).
Step 2: D-Glucosamine 6-phosphate <=> alpha-D-Glucosamine 1-phosphate. alpha-D-Glucosamine 1-phosphate <=> D-Glucosamine 6-phosphate (R02060, EC 5.4.2.10). Catalysed by phosphoglucosamine mutase: glmM (K3J57_10140).
Step 3: alpha-D-Glucosamine 1-phosphate <=> N-Acetyl-alpha-D-glucosamine 1-phosphate. Acetyl-CoA + alpha-D-Glucosamine 1-phosphate <=> CoA + N-Acetyl-alpha-D-glucosamine 1-phosphate (R05332, EC 2.3.1.157). Catalysed by bifunctional UDP-N-acetylglucosamine pyrophosphorylase / glucosamine-1-phosphate N-acetyltransferase: glmU (K3J57_08495).
Step 4: N-Acetyl-alpha-D-glucosamine 1-phosphate <=> UDP-N-acetyl-alpha-D-glucosamine. UTP + N-Acetyl-alpha-D-glucosamine 1-phosphate <=> Diphosphate + UDP-N-acetyl-alpha-D-glucosamine (R00416, EC 2.7.7.23). Catalysed by bifunctional UDP-N-acetylglucosamine pyrophosphorylase / glucosamine-1-phosphate N-acetyltransferase: glmU.
Step 5: UDP-N-acetyl-alpha-D-glucosamine <=> UDP-N-acetyl-3-(1-carboxyvinyl)-D-glucosamine. Phosphoenolpyruvate + UDP-N-acetyl-alpha-D-glucosamine <=> UDP-N-acetyl-3-(1-carboxyvinyl)-D-glucosamine + Orthophosphate (R00660, EC 2.5.1.7). Catalysed by UDP-N-acetylglucosamine 1-carboxyvinyltransferase: murA (K3J57_09865).
Step 6: UDP-N-acetyl-3-(1-carboxyvinyl)-D-glucosamine <=> UDP-N-acetylmuramate. UDP-N-acetylmuramate + NAD+ <=> UDP-N-acetyl-3-(1-carboxyvinyl)-D-glucosamine + NADH + H+ (R03191, EC 1.3.1.98). Catalysed by UDP-N-acetylmuramate dehydrogenase: murB (K3J57_05490). Alternatively: UDP-N-acetylmuramate + NADP+ <=> UDP-N-acetyl-3-(1-carboxyvinyl)-D-glucosamine + NADPH + H+ (R03192, EC 1.3.1.98). Catalysed by UDP-N-acetylmuramate dehydrogenase: murB.

[Tryptophan biosynthesis, chorismate => tryptophan (module M00023, complete in this genome)]
Step 1: Chorismate <=> Anthranilate. Chorismate + Ammonia <=> Anthranilate + Pyruvate + H2O (R00985, EC 4.1.3.27). Catalysed by anthranilate synthase component I: trpE (K3J57_05265); anthranilate synthase component II: K3J57_04540. Alternatively: Chorismate + L-Glutamine <=> Anthranilate + Pyruvate + L-Glutamate (R00986, EC 4.1.3.27). Catalysed by anthranilate synthase component I: trpE; anthranilate synthase component II: K3J57_04540.
Step 2: Anthranilate <=> N-(5-Phospho-D-ribosyl)anthranilate. N-(5-Phospho-D-ribosyl)anthranilate + Diphosphate <=> Anthranilate + 5-Phospho-alpha-D-ribose 1-diphosphate (R01073, EC 2.4.2.18). Catalysed by anthranilate phosphoribosyltransferase: trpD (K3J57_04535).
Step 3: N-(5-Phospho-D-ribosyl)anthranilate <=> 1-(2-Carboxyphenylamino)-1-deoxy-D-ribulose 5-phosphate (R03509, EC 5.3.1.24). Catalysed by phosphoribosylanthranilate isomerase: K3J57_10895.
Step 4: 1-(2-Carboxyphenylamino)-1-deoxy-D-ribulose 5-phosphate <=> Indoleglycerol phosphate. 1-(2-Carboxyphenylamino)-1-deoxy-D-ribulose 5-phosphate <=> Indoleglycerol phosphate + CO2 + H2O (R03508, EC 4.1.1.48). Catalysed by indole-3-glycerol phosphate synthase: trpC (K3J57_04525).
Step 5: Indoleglycerol phosphate <=> L-Tryptophan. L-Serine + Indoleglycerol phosphate <=> L-Tryptophan + D-Glyceraldehyde 3-phosphate + H2O (R02722, EC 4.2.1.20). Catalysed by tryptophan synthase alpha chain: trpA (K3J57_10835); tryptophan synthase beta chain: trpB (K3J57_10890), trpB (K3J57_14365).

[Ornithine biosynthesis, glutamate => ornithine (module M00028, complete in this genome)]
Step 1: L-Glutamate <=> N-Acetyl-L-glutamate. Acetyl-CoA + L-Glutamate <=> CoA + N-Acetyl-L-glutamate (R00259, EC 2.3.1.1). Catalysed by glutamate N-acetyltransferase / amino-acid N-acetyltransferase: argJ (K3J57_13985).
Step 2: N-Acetyl-L-glutamate <=> N-Acetyl-L-glutamate 5-phosphate. ATP + N-Acetyl-L-glutamate <=> ADP + N-Acetyl-L-glutamate 5-phosphate (R02649, EC 2.7.2.8). Catalysed by acetylglutamate kinase: argB (K3J57_01495).
Step 3: N-Acetyl-L-glutamate 5-phosphate <=> N-Acetyl-L-glutamate 5-semialdehyde. N-Acetyl-L-glutamate 5-semialdehyde + Orthophosphate + NADP+ <=> N-Acetyl-L-glutamate 5-phosphate + NADPH + H+ (R03443, EC 1.2.1.38). Catalysed by N-acetyl-gamma-glutamyl-phosphate reductase: argC (K3J57_09060).
Step 4: N-Acetyl-L-glutamate 5-semialdehyde <=> N-Acetylornithine. N-Acetylornithine + 2-Oxoglutarate <=> N-Acetyl-L-glutamate 5-semialdehyde + L-Glutamate (R02283, EC 2.6.1.11). Catalysed by acetylornithine/N-succinyldiaminopimelate aminotransferase: K3J57_11265.
Step 5: N-Acetylornithine <=> L-Ornithine. N-Acetylornithine + H2O <=> Acetate + L-Ornithine (R00669, EC 3.5.1.16). Catalysed by acetylornithine deacetylase: argE (K3J57_13485). Alternatively: N-Acetylornithine + L-Glutamate <=> L-Ornithine + N-Acetyl-L-glutamate (R02282, EC 2.3.1.35). Catalysed by glutamate N-acetyltransferase / amino-acid N-acetyltransferase: argJ.

[Denitrification, nitrate => nitrogen (module M00529, complete in this genome)]
Step 1: Nitrate <=> Nitrite. Nitrite + Acceptor + H2O <=> Nitrate + Reduced acceptor (R00798, EC 1.7.99.-). Catalysed by nitrate reductase (cytochrome): napA (K3J57_09765); nitrate reductase (cytochrome), electron transfer subunit: K3J57_09750.
* Alternative to step 1: Nitrate <=> Nitrite. 2 Ferrocytochrome + Nitrate <=> 2 Ferricytochrome + Nitrite + H2O (R03071, EC 1.9.6.1). Catalysed by nitrate reductase (cytochrome): napA.
Step 2: Nitrite <=> Nitric oxide. Nitric oxide + H2O + Ferricytochrome c <=> Nitrite + Ferrocytochrome c + H+ (R00783, EC 1.7.2.1). Catalysed by nitrite reductase (NO-forming) / hydroxylamine reductase: K3J57_12875. Alternatively: Nitric oxide + H2O + Oxidized azurin <=> Nitrite + Reduced azurin + H+ (R00785, EC 1.7.2.1). Catalysed by nitrite reductase (NO-forming) / hydroxylamine reductase: K3J57_12875.
Step 3: Nitric oxide <=> Nitrous oxide. 2 Nitric oxide + 2 Ferrocytochrome c + 2 H+ <=> Nitrous oxide + 2 Ferricytochrome c + H2O (R00294, EC 1.7.2.5). Catalysed by nitric oxide reductase subunit C: K3J57_14150; nitric oxide reductase subunit B: K3J57_14155.
Step 4: Nitrous oxide <=> Nitrogen. Nitrogen + 2 Ferricytochrome c + H2O <=> Nitrous oxide + 2 Ferrocytochrome c + 2 H+ (R02804, EC 1.7.2.4). Catalysed by nitrous-oxide reductase: nosZ (K3J57_14210).

[Adenine ribonucleotide degradation, AMP => Urate (module M00958, complete in this genome)]
Step 1: AMP <=> IMP. Reaction R00181. No gene is listed for this step.
Step 2: IMP <=> Inosine. IMP + H2O <=> Inosine + Orthophosphate (R01126, EC 3.1.3.5). Catalysed by 5'/3'-nucleotidase: surE (K3J57_04965); 5'-nucleotidase / UDP-sugar diphosphatase: K3J57_03805.
Step 3: From the substrate of step 1: AMP <=> Adenosine. AMP + H2O <=> Adenosine + Orthophosphate (R00183, EC 3.1.3.5). Catalysed by 5'/3'-nucleotidase: surE; 5'-nucleotidase / UDP-sugar diphosphatase: K3J57_03805.
Step 4: Adenosine <=> Inosine. Adenosine + H2O <=> Inosine + Ammonia (R01560, EC 3.5.4.4). Catalysed by adenosine deaminase: K3J57_03675; purine-nucleoside/S-methyl-5'-thioadenosine phosphorylase / adenosine deaminase: pgeF (K3J57_03435).
Step 5: Inosine <=> Hypoxanthine. Inosine + Orthophosphate <=> Hypoxanthine + alpha-D-Ribose 1-phosphate (R01863, EC 2.4.2.1). Catalysed by purine-nucleoside phosphorylase: K3J57_10505; purine-nucleoside phosphorylase: deoD (K3J57_10565); purine-nucleoside/S-methyl-5'-thioadenosine phosphorylase / adenosine deaminase: pgeF.
Step 6: Hypoxanthine <=> Xanthine. Hypoxanthine + NAD+ + H2O <=> Xanthine + NADH + H+ (R01768, EC 1.17.1.4). Catalysed by xanthine dehydrogenase small subunit: xdhA (K3J57_02210); xanthine dehydrogenase large subunit: xdhB (K3J57_02205).
Step 7: Xanthine <=> Urate. Xanthine + NAD+ + H2O <=> Urate + NADH + H+ (R02103, EC 1.17.1.4). Catalysed by xanthine dehydrogenase small subunit: xdhA; xanthine dehydrogenase large subunit: xdhB.

[Guanine ribonucleotide biosynthesis, IMP => GDP,GTP (module M00050, complete in this genome)]
Step 1: IMP <=> Xanthosine 5'-phosphate. IMP + NAD+ + H2O <=> Xanthosine 5'-phosphate + NADH + H+ (R01130, EC 1.1.1.205). Catalysed by IMP dehydrogenase: guaB (K3J57_07060).
Step 2: Xanthosine 5'-phosphate <=> GMP. ATP + Xanthosine 5'-phosphate + Ammonia <=> AMP + Diphosphate + GMP (R01230, EC 6.3.5.2). Catalysed by GMP synthase (glutamine-hydrolysing): guaA (K3J57_06610). Alternatively: ATP + Xanthosine 5'-phosphate + L-Glutamine + H2O <=> AMP + Diphosphate + GMP + L-Glutamate (R01231, EC 6.3.5.2). Catalysed by GMP synthase (glutamine-hydrolysing): guaA.
Step 3: GMP <=> GDP. ATP + GMP <=> ADP + GDP (R00332, EC 2.7.4.8). Catalysed by guanylate kinase: gmk (K3J57_06205).
Step 4: GDP <=> GTP. ATP + GDP <=> ADP + GTP (R00330, EC 2.7.4.6). Catalysed by nucleoside-diphosphate kinase: ndk (K3J57_05595).

[Pyrimidine ribonucleotide biosynthesis, UMP => UDP/UTP,CDP/CTP (module M00052, complete in this genome)]
Step 1: UMP <=> UDP. ATP + UMP <=> ADP + UDP (R00158, EC 2.7.4.22). Catalysed by uridylate kinase: pyrH (K3J57_06865).
Step 2: UDP <=> UTP. ATP + UDP <=> ADP + UTP (R00156, EC 2.7.4.6). Catalysed by nucleoside-diphosphate kinase: ndk.
Step 3: UTP <=> CTP. ATP + UTP + Ammonia <=> ADP + Orthophosphate + CTP (R00571, EC 6.3.4.2). Catalysed by CTP synthase: K3J57_08945. Alternatively: ATP + UTP + L-Glutamine + H2O <=> ADP + Orthophosphate + CTP + L-Glutamate (R00573, EC 6.3.4.2). Catalysed by CTP synthase: K3J57_08945.
Step 4: CTP <=> CDP. ATP + CDP <=> ADP + CTP (R00570, EC 2.7.4.6). Catalysed by nucleoside-diphosphate kinase: ndk.

[Ectoine biosynthesis, aspartate => ectoine (module M00033, complete in this genome)]
Step 1: L-Aspartate <=> 4-Phospho-L-aspartate. Reaction R00480 (K3J57_09520, K3J57_13415), as in step 1 of module M00016.
Step 2: 4-Phospho-L-aspartate <=> L-Aspartate 4-semialdehyde. Reaction R02291 (K3J57_11680), as in step 2 of module M00016.
Step 3: L-Aspartate 4-semialdehyde <=> L-2,4-Diaminobutanoate. L-Glutamate + L-Aspartate 4-semialdehyde <=> 2-Oxoglutarate + L-2,4-Diaminobutanoate (R06977, EC 2.6.1.76). Catalysed by diaminobutyrate-2-oxoglutarate transaminase: ectB (K3J57_13405); L-2,4-diaminobutyrate transaminase: K3J57_13455.
Step 4: L-2,4-Diaminobutanoate <=> N(gamma)-Acetyldiaminobutyrate. L-2,4-Diaminobutanoate + Acetyl-CoA <=> N(gamma)-Acetyldiaminobutyrate + CoA (R06978, EC 2.3.1.178). Catalysed by L-2,4-diaminobutyric acid acetyltransferase: ectA (K3J57_13400).
Step 5: N(gamma)-Acetyldiaminobutyrate <=> Ectoine. N(gamma)-Acetyldiaminobutyrate <=> H2O + Ectoine (R06979, EC 4.2.1.108). Catalysed by L-ectoine synthase: K3J57_13410, K3J57_15285.

[Histidine degradation, histidine => N-formiminoglutamate => glutamate (module M00045, complete in this genome)]
Step 1: L-Histidine <=> Urocanate. L-Histidine <=> Urocanate + Ammonia (R01168, EC 4.3.1.3). Catalysed by histidine ammonia-lyase: hutH (K3J57_14535).
Step 2: Urocanate <=> 4-Imidazolone-5-propanoate. 4-Imidazolone-5-propanoate <=> Urocanate + H2O (R02914, EC 4.2.1.49). Catalysed by urocanate hydratase: K3J57_14545.
Step 3: 4-Imidazolone-5-propanoate <=> N-Formimino-L-glutamate. 4-Imidazolone-5-propanoate + H2O <=> N-Formimino-L-glutamate (R02288, EC 3.5.2.7). Catalysed by imidazolonepropionase: hutI (K3J57_14530).
Step 4: N-Formimino-L-glutamate <=> N-Formyl-L-glutamate. N-Formimino-L-glutamate + H2O <=> N-Formyl-L-glutamate + Ammonia (R02286, EC 3.5.3.13). Catalysed by formimidoylglutamate deiminase: K3J57_14525.
Step 5: N-Formyl-L-glutamate <=> L-Glutamate. N-Formyl-L-glutamate + H2O <=> Formate + L-Glutamate (R00525, EC 3.5.1.68). Catalysed by N-formylglutamate deformylase: hutG (K3J57_14540).

[NAD biosynthesis, aspartate => quinolinate => NAD (module M00115, complete in this genome)]
Step 1: L-Aspartate <=> Iminoaspartate. L-Aspartate + Oxygen <=> Iminoaspartate + Hydrogen peroxide (R00481, EC 1.4.3.16). Catalysed by L-aspartate oxidase: K3J57_04210.
Step 2: Iminoaspartate <=> Quinolinate. Quinolinate + 2 H2O + Orthophosphate <=> Iminoaspartate + Glycerone phosphate (R04292, EC 2.5.1.72). Catalysed by quinolinate synthase: nadA (K3J57_04205).
Step 3: Quinolinate <=> Nicotinate D-ribonucleotide. Nicotinate D-ribonucleotide + Diphosphate + CO2 <=> Quinolinate + 5-Phospho-alpha-D-ribose 1-diphosphate (R03348, EC 2.4.2.19). Catalysed by nicotinate-nucleotide pyrophosphorylase (carboxylating): nadC (K3J57_04215).
Step 4: Nicotinate D-ribonucleotide <=> Deamino-NAD+. ATP + Nicotinate D-ribonucleotide <=> Diphosphate + Deamino-NAD+ (R03005, EC 2.7.7.18). Catalysed by nicotinate-nucleotide adenylyltransferase: K3J57_04335.
Step 5: Deamino-NAD+ <=> NAD+. ATP + Deamino-NAD+ + Ammonia <=> AMP + Diphosphate + NAD+ (R00189, EC 6.3.1.5). Catalysed by NAD+ synthase: K3J57_02460.

[Pentose phosphate pathway, non-oxidative phase, fructose-6P => ribose-5P (module M00007, complete in this genome)]
Step 1: D-Fructose 6-phosphate + D-Glyceraldehyde 3-phosphate <=> D-Erythrose 4-phosphate + D-Xylulose 5-phosphate (R01067, EC 2.2.1.1). Catalysed by transketolase: tkt (K3J57_09110).
Step 2: D-Erythrose 4-phosphate + D-Fructose 6-phosphate <=> Sedoheptulose 7-phosphate + D-Glyceraldehyde 3-phosphate. Sedoheptulose 7-phosphate + D-Glyceraldehyde 3-phosphate <=> D-Erythrose 4-phosphate + D-Fructose 6-phosphate (R08575, EC 2.2.1.2). Catalysed by transaldolase: fsa (K3J57_01805).
Step 3: Sedoheptulose 7-phosphate + D-Glyceraldehyde 3-phosphate <=> D-Ribose 5-phosphate + D-Xylulose 5-phosphate (R01641, EC 2.2.1.1). Catalysed by transketolase: tkt.
Step 4: D-Xylulose 5-phosphate <=> D-Ribulose 5-phosphate. D-Ribulose 5-phosphate <=> D-Xylulose 5-phosphate (R01529, EC 5.1.3.1). Catalysed by ribulose-phosphate 3-epimerase: rpe (K3J57_12575).
Step 5: D-Ribulose 5-phosphate <=> D-Ribose 5-phosphate. D-Ribose 5-phosphate <=> D-Ribulose 5-phosphate (R01056, EC 5.3.1.6). Catalysed by ribose 5-phosphate isomerase A: rpiA (K3J57_08900); ribose 5-phosphate isomerase B: rpiB (K3J57_15590).

[Coenzyme A biosynthesis, pantothenate => CoA (module M00120, complete in this genome)]
Step 1: Pantothenate <=> D-4'-Phosphopantothenate. ATP + Pantothenate <=> ADP + D-4'-Phosphopantothenate (R03018, EC 2.7.1.33). Catalysed by type III pantothenate kinase: K3J57_08345.
Step 2: D-4'-Phosphopantothenate <=> (R)-4'-Phosphopantothenoyl-L-cysteine. CTP + D-4'-Phosphopantothenate + L-Cysteine <=> CMP + Diphosphate + (R)-4'-Phosphopantothenoyl-L-cysteine (R04231, EC 6.3.2.5). Catalysed by phosphopantothenoylcysteine decarboxylase / phosphopantothenate---cysteine ligase: coaBC (K3J57_02315).
Step 3: (R)-4'-Phosphopantothenoyl-L-cysteine <=> Pantetheine 4'-phosphate. (R)-4'-Phosphopantothenoyl-L-cysteine <=> Pantetheine 4'-phosphate + CO2 (R03269, EC 4.1.1.36). Catalysed by phosphopantothenoylcysteine decarboxylase / phosphopantothenate---cysteine ligase: coaBC.
Step 4: Pantetheine 4'-phosphate <=> Dephospho-CoA. ATP + Pantetheine 4'-phosphate <=> Diphosphate + Dephospho-CoA (R03035, EC 2.7.7.3). Catalysed by pantetheine-phosphate adenylyltransferase: coaD (K3J57_09150).
Step 5: Dephospho-CoA <=> CoA. ATP + Dephospho-CoA <=> ADP + CoA (R00130, EC 2.7.1.24). Catalysed by dephospho-CoA kinase: coaE (K3J57_13845).

[Biotin biosynthesis, pimeloyl-ACP/CoA => biotin (module M00123, complete in this genome)]
Step 1: Pimeloyl-[acyl-carrier protein] <=> 8-Amino-7-oxononanoate. Pimeloyl-[acyl-carrier protein] + L-Alanine <=> 8-Amino-7-oxononanoate + Acyl-carrier protein + CO2 (R10124, EC 2.3.1.47). Catalysed by 8-amino-7-oxononanoate synthase: K3J57_15855.
Step 2: New starting compound: Pimeloyl-CoA <=> 8-Amino-7-oxononanoate. Pimeloyl-CoA + L-Alanine <=> 8-Amino-7-oxononanoate + CoA + CO2 (R03210, EC 2.3.1.47). Catalysed by 8-amino-7-oxononanoate synthase: K3J57_15855.
Step 3: 8-Amino-7-oxononanoate <=> 7,8-Diaminononanoate. S-Adenosyl-L-methionine + 8-Amino-7-oxononanoate <=> S-Adenosyl-4-methylthio-2-oxobutanoate + 7,8-Diaminononanoate (R03231, EC 2.6.1.62). Catalysed by adenosylmethionine---8-amino-7-oxononanoate aminotransferase: bioA (K3J57_15845).
Step 4: 7,8-Diaminononanoate <=> Dethiobiotin. ATP + 7,8-Diaminononanoate + CO2 <=> ADP + Orthophosphate + Dethiobiotin (R03182, EC 6.3.3.3). Catalysed by dethiobiotin synthetase: bioD (K3J57_15850).
Step 5: Dethiobiotin <=> Biotin. Dethiobiotin + Sulfur donor + 2 S-Adenosyl-L-methionine + 2 e- + 2 H+ <=> Biotin + 2 L-Methionine + 2 5'-Deoxyadenosine (R01078, EC 2.8.1.6). Catalysed by biotin synthase: bioB (K3J57_15860).

[Molybdenum cofactor biosynthesis, GTP => molybdenum cofactor (module M00880, complete in this genome)]
Step 1: GTP <=> (8S)-3',8-Cyclo-7,8-dihydroguanosine 5'-triphosphate. GTP + S-Adenosyl-L-methionine + Reduced acceptor <=> (8S)-3',8-Cyclo-7,8-dihydroguanosine 5'-triphosphate + 5'-Deoxyadenosine + L-Methionine + Acceptor (R09394, EC 4.1.99.22). Catalysed by GTP 3',8-cyclase: moaA (K3J57_08525).
Step 2: (8S)-3',8-Cyclo-7,8-dihydroguanosine 5'-triphosphate <=> Precursor Z. (8S)-3',8-Cyclo-7,8-dihydroguanosine 5'-triphosphate + H2O <=> Precursor Z + Diphosphate (R11372, EC 4.6.1.17). Catalysed by cyclic pyranopterin monophosphate synthase: moaC (K3J57_04520).
Step 3: Precursor Z <=> Molybdopterin. Precursor Z + 2 Thiocarboxy-[sulfur-carrier protein] <=> Molybdopterin + 2 Sulfur-carrier protein (R09395, EC 2.8.1.12). Catalysed by molybdopterin synthase catalytic subunit: K3J57_01780.
Step 4: Molybdopterin <=> Adenylated molybdopterin. ATP + Molybdopterin <=> Diphosphate + Adenylated molybdopterin (R09726, EC 2.7.7.75). Catalysed by molybdopterin adenylyltransferase: moaB (K3J57_11410).
Step 5: Adenylated molybdopterin <=> Molybdoenzyme molybdenum cofactor. Adenylated molybdopterin + Molybdate <=> Molybdoenzyme molybdenum cofactor + AMP + H2O (R09735, EC 2.10.1.1). Catalysed by molybdopterin molybdotransferase: K3J57_04510.

[Adenine ribonucleotide biosynthesis, IMP => ADP,ATP (module M00049, complete in this genome)]
Step 1: IMP <=> N6-(1,2-Dicarboxyethyl)-AMP. GTP + IMP + L-Aspartate <=> GDP + Orthophosphate + N6-(1,2-Dicarboxyethyl)-AMP (R01135, EC 6.3.4.4). Catalysed by adenylosuccinate synthase: K3J57_08935.
Step 2: N6-(1,2-Dicarboxyethyl)-AMP <=> AMP. N6-(1,2-Dicarboxyethyl)-AMP <=> Fumarate + AMP (R01083, EC 4.3.2.2). Catalysed by adenylosuccinate lyase: purB.
Step 3: AMP <=> ADP. ATP + AMP <=> 2 ADP (R00127, EC 2.7.4.3). Catalysed by adenylate kinase: K3J57_01395, K3J57_13050.
Step 4: ADP <=> ATP. ATP + NDP <=> ADP + Nucleoside triphosphate (R00331, EC 2.7.4.6). Catalysed by nucleoside-diphosphate kinase: ndk.

[C1-unit interconversion, prokaryotes (module M00140, complete in this genome)]
Step 1: Tetrahydrofolate <=> 5,10-Methylenetetrahydrofolate. 5,10-Methylenetetrahydrofolate + Glycine + H2O <=> Tetrahydrofolate + L-Serine (R00945, EC 2.1.2.1). Catalysed by glycine hydroxymethyltransferase: K3J57_03635.
Step 2: 5,10-Methylenetetrahydrofolate <=> 5,10-Methenyltetrahydrofolate. 5,10-Methylenetetrahydrofolate + NADP+ <=> 5,10-Methenyltetrahydrofolate + NADPH (R01220, EC 1.5.1.5). Catalysed by methylenetetrahydrofolate dehydrogenase (NADP+) / methenyltetrahydrofolate cyclohydrolase: folD (K3J57_08760), K3J57_08765.
Step 3: 5,10-Methenyltetrahydrofolate <=> 10-Formyltetrahydrofolate. 5,10-Methenyltetrahydrofolate + H2O <=> 10-Formyltetrahydrofolate + H+ (R01655, EC 3.5.4.9). Catalysed by methylenetetrahydrofolate dehydrogenase (NADP+) / methenyltetrahydrofolate cyclohydrolase: folD, K3J57_08765.
Step 4: 10-Formyltetrahydrofolate <=> Tetrahydrofolate. Tetrahydrofolate + Formate + ATP <=> ADP + Orthophosphate + 10-Formyltetrahydrofolate (R00943, EC 6.3.4.3). Catalysed by formate--tetrahydrofolate ligase: K3J57_08770.

[Entner-Doudoroff pathway, glucose-6P => glyceraldehyde-3P + pyruvate (module M00008, complete in this genome)]
Step 1: beta-D-Glucose 6-phosphate <=> D-Glucono-1,5-lactone 6-phosphate. beta-D-Glucose 6-phosphate + NADP+ <=> D-Glucono-1,5-lactone 6-phosphate + NADPH + H+ (R02736, EC 1.1.1.363, 1.1.1.49). Catalysed by glucose-6-phosphate 1-dehydrogenase: zwf (K3J57_07395).
Step 2: D-Glucono-1,5-lactone 6-phosphate <=> 6-Phospho-D-gluconate. D-Glucono-1,5-lactone 6-phosphate + H2O <=> 6-Phospho-D-gluconate (R02035, EC 3.1.1.31). Catalysed by 6-phosphogluconolactonase: pgl (K3J57_07390).
Step 3: 6-Phospho-D-gluconate <=> 2-Dehydro-3-deoxy-6-phospho-D-gluconate. 6-Phospho-D-gluconate <=> 2-Dehydro-3-deoxy-6-phospho-D-gluconate + H2O (R02036, EC 4.2.1.12). Catalysed by phosphogluconate dehydratase: edd (K3J57_07140).
Step 4: 2-Dehydro-3-deoxy-6-phospho-D-gluconate <=> D-Glyceraldehyde 3-phosphate + Pyruvate (R05605, EC 4.1.2.14). Catalysed by 2-dehydro-3-deoxyphosphogluconate aldolase / (4S)-4-hydroxy-2-oxoglutarate aldolase: eda (K3J57_07145).

[Glycine cleavage system (module M00621, complete in this genome)]
Step 1: Glycine + Lipoylprotein <=> [Protein]-S8-aminomethyldihydrolipoyllysine + CO2 (R03425, EC 1.4.4.2). Catalysed by glycine cleavage system P protein (glycine dehydrogenase): gcvP (K3J57_15735).
Step 2: [Protein]-S8-aminomethyldihydrolipoyllysine + Tetrahydrofolate <=> Dihydrolipoylprotein + 5,10-Methylenetetrahydrofolate + Ammonia (R04125, EC 2.1.2.10). Catalysed by glycine cleavage system T protein (aminomethyltransferase): gcvT (K3J57_15725).
Step 3: Dihydrolipoylprotein <=> Lipoylprotein. Dihydrolipoylprotein + NAD+ <=> Lipoylprotein + NADH + H+ (R03815, EC 1.8.1.4). Catalysed by dihydrolipoyl dehydrogenase: lpdA.
Step 4: From the substrate of step 2: Glycine + Tetrahydrofolate <=> Ammonia + 5,10-Methylenetetrahydrofolate. Glycine + Tetrahydrofolate + NAD+ <=> 5,10-Methylenetetrahydrofolate + Ammonia + CO2 + NADH + H+ (R01221, EC 1.4.1.27). Catalysed by glycine cleavage system P protein (glycine dehydrogenase): gcvP; dihydrolipoyl dehydrogenase: lpdA; glycine cleavage system T protein (aminomethyltransferase): gcvT; glycine cleavage system H protein: gcvH (K3J57_02420), gcvH (K3J57_15730).

[Leucine biosynthesis, 2-oxoisovalerate => 2-oxoisocaproate (module M00432, complete in this genome)]
Step 1: 3-Methyl-2-oxobutanoic acid + Acetyl-CoA <=> alpha-Isopropylmalate. alpha-Isopropylmalate + CoA <=> Acetyl-CoA + 3-Methyl-2-oxobutanoic acid + H2O (R01213, EC 2.3.3.13). Catalysed by 2-isopropylmalate synthase: K3J57_02470, cimA (K3J57_07155).
Step 2: alpha-Isopropylmalate => (2R,3S)-3-Isopropylmalate. alpha-Isopropylmalate <=> 2-Isopropylmaleate + H2O (R03968, EC 4.2.1.33). Catalysed by 3-isopropylmalate/(R)-2-methylmalate dehydratase large subunit: leuC (K3J57_12630); 3-isopropylmalate/(R)-2-methylmalate dehydratase small subunit: leuD (K3J57_12635). Then: (2R,3S)-3-Isopropylmalate <=> 2-Isopropylmaleate + H2O (R04001, EC 4.2.1.33). Catalysed by 3-isopropylmalate/(R)-2-methylmalate dehydratase large subunit: leuC; 3-isopropylmalate/(R)-2-methylmalate dehydratase small subunit: leuD.
Step 3: (2R,3S)-3-Isopropylmalate <=> 4-Methyl-2-oxopentanoate. (2R,3S)-3-Isopropylmalate + NAD+ <=> (2S)-2-Isopropyl-3-oxosuccinate + NADH + H+ (R04426, EC 1.1.1.85). Catalysed by 3-isopropylmalate dehydrogenase: leuB (K3J57_12650). Then: 4-Methyl-2-oxopentanoate + CO2 <=> (2S)-2-Isopropyl-3-oxosuccinate (R01652). Non-enzymatic.

[Fatty acid biosynthesis, initiation (module M00082, complete in this genome)]
Step 1: Acetyl-CoA <=> Malonyl-CoA. ATP + Acetyl-CoA + HCO3- <=> ADP + Orthophosphate + Malonyl-CoA (R00742, EC 6.4.1.2). Catalysed by acetyl-CoA carboxylase, biotin carboxylase subunit: accC (K3J57_04090); acetyl-CoA carboxylase carboxyl transferase subunit alpha: K3J57_12120; acetyl-CoA carboxylase carboxyl transferase subunit beta: accD (K3J57_11940); acetyl-CoA carboxylase biotin carboxyl carrier protein: accB (K3J57_04095).
Step 2: Malonyl-CoA <=> Malonyl-[acyl-carrier protein]. Malonyl-CoA + Acyl-carrier protein <=> CoA + Malonyl-[acyl-carrier protein] (R01626, EC 2.3.1.39). Catalysed by [acyl-carrier-protein] S-malonyltransferase: fabD (K3J57_05090).
Step 3: From the substrate of step 1: Acetyl-CoA <=> Acetyl-[acyl-carrier protein]. Reaction R01624. No gene is listed for this step.
Step 4: Acetyl-[acyl-carrier protein] + Malonyl-[acyl-carrier protein] <=> Acetoacetyl-[acp]. Reaction R04355 (fabB, fabF), as in step 1 of module M00083.
* Alternative to steps 3-4: Acetyl-CoA + Malonyl-[acyl-carrier protein] <=> Acetoacetyl-[acp]. Acetyl-CoA + Malonyl-[acyl-carrier protein] <=> Acetoacetyl-[acp] + CoA + CO2 (R10707, EC 2.3.1.180). Catalysed by 3-oxoacyl-[acyl-carrier-protein] synthase III: K3J57_04680.

[dTDP-L-Rha biosynthesis, Glc-1P => dTDP-L-Rha (module M00793, complete in this genome)]
Step 1: D-Glucose 1-phosphate <=> dTDP-glucose. dTTP + D-Glucose 1-phosphate <=> Diphosphate + dTDP-glucose (R02328, EC 2.7.7.24). Catalysed by glucose-1-phosphate thymidylyltransferase: rfbA (K3J57_15545).
Step 2: dTDP-glucose <=> dTDP-4-oxo-6-deoxy-D-glucose. dTDP-glucose <=> dTDP-4-oxo-6-deoxy-D-glucose + H2O (R06513, EC 4.2.1.46). Catalysed by dTDP-glucose 4,6-dehydratase: rfbB (K3J57_15535).
Step 3: dTDP-4-oxo-6-deoxy-D-glucose <=> dTDP-4-dehydro-beta-L-rhamnose (R06514, EC 5.1.3.13). Catalysed by dTDP-4-dehydrorhamnose 3,5-epimerase: rfbC (K3J57_15530).
Step 4: dTDP-4-dehydro-beta-L-rhamnose <=> dTDP-L-rhamnose. dTDP-L-rhamnose + NADP+ <=> dTDP-4-dehydro-beta-L-rhamnose + NADPH + H+ (R02777, EC 1.1.1.133). Catalysed by dTDP-4-dehydrorhamnose reductase: rfbD (K3J57_15540).

[Lipoic acid biosynthesis, plants and bacteria, octanoyl-ACP => dihydrolipoyl-E2/H (module M00881, complete in this genome)]
Step 1: Octanoyl-[acp] <=> [Lipoyl-carrier protein E2]-N6-octanoyl-L-lysine. Octanoyl-[acp] + Lipoyl-carrier protein E2 <=> [Lipoyl-carrier protein E2]-N6-octanoyl-L-lysine + Acyl-carrier protein (R12427, EC 2.3.1.181). Catalysed by lipoyl(octanoyl) transferase: lipB (K3J57_10055).
Step 2: [Lipoyl-carrier protein E2]-N6-octanoyl-L-lysine <=> Enzyme N6-(dihydrolipoyl)lysine. [Lipoyl-carrier protein E2]-N6-octanoyl-L-lysine + [Fe-S] cluster scaffold protein carrying a [4Fe-4S]2+ cluster + 2 S-Adenosyl-L-methionine + 2 Reduced [2Fe-2S] ferredoxin + 8 H+ <=> Enzyme N6-(dihydrolipoyl)lysine + [Fe-S] cluster scaffold protein + 2 Hydrogen sulfide + 4 Fe2+ + 2 L-Methionine + 2 5'-Deoxyadenosine + 2 Oxidized [2Fe-2S] ferredoxin (R12423, EC 2.8.1.8). Catalysed by lipoyl synthase: lipA (K3J57_06220).
Step 3: From the substrate of step 1: Octanoyl-[acp] <=> [Glycine cleavage system H]-N6-octanoyl-L-lysine. Octanoyl-[acp] + Glycine cleavage system H <=> [Glycine cleavage system H]-N6-octanoyl-L-lysine + Acyl-carrier protein (R12428, EC 2.3.1.181). Catalysed by lipoyl(octanoyl) transferase: lipB.
Step 4: [Glycine cleavage system H]-N6-octanoyl-L-lysine <=> Dihydrolipoylprotein. [Glycine cleavage system H]-N6-octanoyl-L-lysine + [Fe-S] cluster scaffold protein carrying a [4Fe-4S]2+ cluster + 2 S-Adenosyl-L-methionine + 2 Reduced [2Fe-2S] ferredoxin + 8 H+ <=> Dihydrolipoylprotein + [Fe-S] cluster scaffold protein + 2 Hydrogen sulfide + 4 Fe2+ + 2 L-Methionine + 2 5'-Deoxyadenosine + 2 Oxidized [2Fe-2S] ferredoxin (R12424, EC 2.8.1.8). Catalysed by lipoyl synthase: lipA.

[Guanine ribonucleotide degradation, GMP => Urate (module M00959, complete in this genome)]
Step 1: GMP <=> Guanosine. GMP + H2O <=> Guanosine + Orthophosphate (R01227, EC 3.1.3.5). Catalysed by 5'/3'-nucleotidase: surE; 5'-nucleotidase / UDP-sugar diphosphatase: K3J57_03805.
Step 2: Guanosine <=> Guanine. Guanosine + Orthophosphate <=> Guanine + alpha-D-Ribose 1-phosphate (R02147, EC 2.4.2.1). Catalysed by purine-nucleoside phosphorylase: K3J57_10505; purine-nucleoside phosphorylase: deoD; purine-nucleoside/S-methyl-5'-thioadenosine phosphorylase / adenosine deaminase: pgeF.
Step 3: Guanine <=> Xanthine. Guanine + H2O <=> Xanthine + Ammonia (R01676, EC 3.5.4.3). Catalysed by guanine deaminase: guaD (K3J57_01985).
Step 4: Xanthine <=> Urate. Reaction R02103 (xdhA, xdhB), as in step 7 of module M00958.

[Serine biosynthesis, glycerate-3P => serine (module M00020, complete in this genome)]
Step 1: 3-Phospho-D-glycerate <=> 3-Phosphonooxypyruvate. 3-Phospho-D-glycerate + NAD+ <=> 3-Phosphonooxypyruvate + NADH + H+ (R01513, EC 1.1.1.95). Catalysed by D-3-phosphoglycerate dehydrogenase / 2-oxoglutarate reductase: K3J57_00360, serA (K3J57_12455).
Step 2: 3-Phosphonooxypyruvate <=> O-Phospho-L-serine. O-Phospho-L-serine + 2-Oxoglutarate <=> 3-Phosphonooxypyruvate + L-Glutamate (R04173, EC 2.6.1.52). Catalysed by phosphoserine aminotransferase: K3J57_12460.
Step 3: O-Phospho-L-serine <=> L-Serine. O-Phospho-L-serine + H2O <=> L-Serine + Orthophosphate (R00582, EC 3.1.3.3). Catalysed by phosphoserine phosphatase: serB (K3J57_12465).

[Phenylalanine biosynthesis, chorismate => phenylpyruvate => phenylalanine (module M00024, complete in this genome)]
Step 1: Chorismate <=> Prephenate (R01715, EC 5.4.99.5). Catalysed by chorismate mutase: K3J57_03165.
Step 2: Prephenate <=> Phenylpyruvate. Prephenate <=> Phenylpyruvate + H2O + CO2 (R01373, EC 4.2.1.51, 4.2.1.91). Catalysed by cyclohexadienyl dehydratase: K3J57_12730; prephenate dehydratase: K3J57_11590.
